SRR9206025.asm1 (Gibbons-Lab/2021_microbiome_course_data): Membrane bioenergetics
Organism: an organism or community that the file does not name
4 reactions and 4 genes.
The model file names no subsystems; reactions are grouped by the subsystem or pathway that their identifiers have in BiGG, VMH, KEGG or MetaCyc, so a group may be only a fragment of its pathway.

1. FMN reductase  NADPH dependent
   FMN C17H19N4O9P + H+ + NADPH => Flavin mononucleotide reduced C17H21N4O9P + NADP+  (cytosol)
   Genes: k141_135_84

2. Menaquinol oxidase  71 protons
   2 H+ [cytosol] + Menaquinol 7 [cytosol] + 0.5 O2 [cytosol] => H2O [cytosol] + 2 H+ [extracellular space] + Menaquinone 7 [cytosol]
   Genes: k141_69_25

3. NADH dehydrogenase  Menaquinone 7  no proton
   H+ + Menaquinone 7 + NADH => Menaquinol 7 + NAD+  (cytosol)
   Genes: k141_77_44

4. Nitrate reductase
   2 H+ [cytosol] + Menaquinol 7 [cytosol] + Nitrate [cytosol] => H2O [cytosol] + 2 H+ [extracellular space] + Menaquinone 7 [cytosol] + Nitrite [cytosol]
   Genes: k141_61_67

Genes: k141_69_25, k141_135_84, k141_77_44, k141_61_67